Microbial metabolism in diverse environments - Yersinia alsatica (part 1 of 2)
KEGG pathway yas01120
Organism: Yersinia alsatica (Prokaryotes > Bacteria > Enterobacteria > Yersinia)
The steps and any description are KEGG's general ones. This genome's genes are matched to them by orthology.
Class: Pathway map

## Pentose phosphate pathway (Pentose phosphate cycle) (module M00004, complete in this genome)
1) beta-D-Glucose 6-phosphate <=> D-Glucono-1,5-lactone 6-phosphate. beta-D-Glucose 6-phosphate + NADP+ <=> D-Glucono-1,5-lactone 6-phosphate + NADPH + H+ (R02736, EC 1.1.1.363, 1.1.1.49). Catalysed by glucose-6-phosphate 1-dehydrogenase: zwf (N0H69_15125). Alternatively: beta-D-Glucose 6-phosphate + NAD+ <=> D-Glucono-1,5-lactone 6-phosphate + NADH + H+ (R10907, EC 1.1.1.363). Catalysed by glucose-6-phosphate 1-dehydrogenase: zwf.
2) D-Glucono-1,5-lactone 6-phosphate <=> 6-Phospho-D-gluconate. D-Glucono-1,5-lactone 6-phosphate + H2O <=> 6-Phospho-D-gluconate (R02035, EC 3.1.1.31). Catalysed by 6-phosphogluconolactonase: N0H69_05280, pgl (N0H69_18065).
3) 6-Phospho-D-gluconate <=> D-Ribulose 5-phosphate. 6-Phospho-D-gluconate + NADP+ <=> D-Ribulose 5-phosphate + CO2 + NADPH + H+ (R01528, EC 1.1.1.44). Catalysed by 6-phosphogluconate dehydrogenase: gndA (N0H69_17335). Alternatively: 6-Phospho-D-gluconate + NAD+ <=> D-Ribulose 5-phosphate + CO2 + NADH + H+ (R10221, EC 1.1.1.343). Catalysed by 6-phosphogluconate dehydrogenase: gndA.
4) D-Ribulose 5-phosphate <=> D-Xylulose 5-phosphate (R01529, EC 5.1.3.1). Catalysed by ribulose-phosphate 3-epimerase: rpe (N0H69_01005).
5) From the product of step 3: D-Ribulose 5-phosphate <=> D-Ribose 5-phosphate. D-Ribose 5-phosphate <=> D-Ribulose 5-phosphate (R01056, EC 5.3.1.6). Catalysed by ribose 5-phosphate isomerase A: rpiA (N0H69_07300).
6) D-Ribose 5-phosphate + D-Xylulose 5-phosphate <=> Sedoheptulose 7-phosphate + D-Glyceraldehyde 3-phosphate. Sedoheptulose 7-phosphate + D-Glyceraldehyde 3-phosphate <=> D-Ribose 5-phosphate + D-Xylulose 5-phosphate (R01641, EC 2.2.1.1). Catalysed by transketolase: N0H69_04590, N0H69_04595, tkt (N0H69_07255).
7) Sedoheptulose 7-phosphate + D-Glyceraldehyde 3-phosphate <=> D-Erythrose 4-phosphate + D-Fructose 6-phosphate (R08575, EC 2.2.1.2). Catalysed by transaldolase: tal (N0H69_03305).
8) D-Erythrose 4-phosphate + D-Xylulose 5-phosphate <=> D-Fructose 6-phosphate + D-Glyceraldehyde 3-phosphate. D-Fructose 6-phosphate + D-Glyceraldehyde 3-phosphate <=> D-Erythrose 4-phosphate + D-Xylulose 5-phosphate (R01067, EC 2.2.1.1). Catalysed by transketolase: N0H69_04590, N0H69_04595, tkt.
9) D-Fructose 6-phosphate <=> alpha-D-Glucose 6-phosphate. alpha-D-Glucose 6-phosphate <=> D-Fructose 6-phosphate (R13199, EC 5.3.1.9). Catalysed by glucose-6-phosphate isomerase: pgi (N0H69_04850).
10) alpha-D-Glucose 6-phosphate <=> beta-D-Glucose 6-phosphate (R02739, EC 5.1.3.15, 5.3.1.9). Catalysed by glucose-6-phosphate 1-epimerase: N0H69_14950; glucose-6-phosphate isomerase: pgi.

## Galacturonate degradation, bacteria, galacturonate => pyruvate + glyceraldehyde-3P (module M00631, complete in this genome)
1) D-Galacturonate <=> D-Tagaturonate (R01983, EC 5.3.1.12). Catalysed by glucuronate isomerase: uxaC (N0H69_05745), uxaC (N0H69_19185).
2) D-Tagaturonate <=> D-Altronate. D-Altronate + NAD+ <=> D-Tagaturonate + NADH + H+ (R02555, EC 1.1.1.58). Catalysed by tagaturonate reductase: N0H69_05750.
3) D-Altronate <=> 2-Dehydro-3-deoxy-D-gluconate. D-Altronate <=> 2-Dehydro-3-deoxy-D-gluconate + H2O (R01540, EC 4.2.1.7). Catalysed by altronate hydrolase: N0H69_05755.
4) 2-Dehydro-3-deoxy-D-gluconate <=> 2-Dehydro-3-deoxy-6-phospho-D-gluconate. ATP + 2-Dehydro-3-deoxy-D-gluconate <=> ADP + 2-Dehydro-3-deoxy-6-phospho-D-gluconate (R01541, EC 2.7.1.45). Catalysed by 2-dehydro-3-deoxygluconokinase: N0H69_00570.
5) 2-Dehydro-3-deoxy-6-phospho-D-gluconate <=> Pyruvate + D-Glyceraldehyde 3-phosphate. 2-Dehydro-3-deoxy-6-phospho-D-gluconate <=> D-Glyceraldehyde 3-phosphate + Pyruvate (R05605, EC 4.1.2.14). Catalysed by 2-dehydro-3-deoxyphosphogluconate aldolase / (4S)-4-hydroxy-2-oxoglutarate aldolase: N0H69_15120.

## Assimilatory sulfate reduction, sulfate => H2S (module M00176, complete in this genome)
1) Sulfate <=> Adenylyl sulfate. ATP + Sulfate <=> Diphosphate + Adenylyl sulfate (R00529, EC 2.7.7.4). Catalysed by sulfate adenylyltransferase subunit 1: cysN (N0H69_04040); sulfate adenylyltransferase subunit 2: cysD (N0H69_04035).
2) Adenylyl sulfate <=> 3'-Phosphoadenylyl sulfate. ATP + Adenylyl sulfate <=> ADP + 3'-Phosphoadenylyl sulfate (R00509, EC 2.7.1.25). Catalysed by adenylylsulfate kinase: cysC (N0H69_04045).
3) 3'-Phosphoadenylyl sulfate <=> Sulfite. Thioredoxin + 3'-Phosphoadenylyl sulfate <=> Thioredoxin disulfide + Sulfite + Adenosine 3',5'-bisphosphate (R02021, EC 1.8.4.8). Catalysed by phosphoadenosine phosphosulfate reductase: N0H69_04020.
4) Sulfite <=> Hydrogen sulfide. Hydrogen sulfide + 3 NADP+ + 3 H2O <=> Sulfite + 3 NADPH + 3 H+ (R00858, EC 1.8.1.2). Catalysed by sulfite reductase (NADPH) flavoprotein alpha-component: cysJ (N0H69_04010); sulfite reductase (NADPH) hemoprotein beta-component: cysI (N0H69_04015).

## Dissimilatory nitrate reduction, nitrate => ammonia (module M00530, complete in this genome)
1) Nitrate => Nitrite. Nitrite + Acceptor + H2O <=> Nitrate + Reduced acceptor (R00798, EC 1.7.99.-). Catalysed by nitrate reductase (cytochrome): napA (N0H69_09240); nitrate reductase (cytochrome), electron transfer subunit: napB (N0H69_09245). Alternatively: 2 Ferrocytochrome + Nitrate <=> 2 Ferricytochrome + Nitrite + H2O (R03071, EC 1.9.6.1). Catalysed by nitrate reductase (cytochrome): napA.
2) Nitrite <=> Ammonia. Ammonia + 3 NAD+ + 2 H2O <=> Nitrite + 3 NADH + 3 H+ (R00787, EC 1.7.1.15). Catalysed by nitrite reductase (NADH) large subunit: nirB (N0H69_01035); nitrite reductase (NADH) small subunit: nirD (N0H69_01030).

## Phosphate acetyltransferase-acetate kinase pathway, acetyl-CoA => acetate (module M00579, complete in this genome)
1) Acetyl-CoA <=> Acetyl phosphate. Acetyl-CoA + Orthophosphate <=> CoA + Acetyl phosphate (R00230, EC 2.3.1.8). Catalysed by phosphate acetyltransferase: pta (N0H69_10165).
2) Acetyl phosphate <=> Acetate. ATP + Acetate <=> ADP + Acetyl phosphate (R00315, EC 2.7.2.1). Catalysed by acetate kinase: ackA (N0H69_10170).

## CAM (Crassulacean acid metabolism), dark (module M00168, complete in this genome)
1) Phosphoenolpyruvate + CO2 <=> Oxaloacetate. Orthophosphate + Oxaloacetate <=> H2O + Phosphoenolpyruvate + CO2 (R00345, EC 4.1.1.31). Catalysed by phosphoenolpyruvate carboxylase: ppc (N0H69_21355).
2) Oxaloacetate <=> (S)-Malate. (S)-Malate + NAD+ <=> Oxaloacetate + NADH + H+ (R00342, EC 1.1.1.37). Catalysed by malate dehydrogenase: mdh (N0H69_02190).

## Reductive pentose phosphate cycle (Calvin cycle) (module M00165, partly present)
1) CO2 + D-Ribulose 1,5-bisphosphate <=> 3-Phospho-D-glycerate. Reaction R00024. No gene is listed for this step.
2) 3-Phospho-D-glycerate <=> 3-Phospho-D-glyceroyl phosphate. ATP + 3-Phospho-D-glycerate <=> ADP + 3-Phospho-D-glyceroyl phosphate (R01512, EC 2.7.2.3). Catalysed by phosphoglycerate kinase: pgk (N0H69_07265).
3) 3-Phospho-D-glyceroyl phosphate <=> D-Glyceraldehyde 3-phosphate. D-Glyceraldehyde 3-phosphate + Orthophosphate + NAD+ <=> 3-Phospho-D-glyceroyl phosphate + NADH + H+ (R01061, EC 1.2.1.12). Catalysed by glyceraldehyde 3-phosphate dehydrogenase (phosphorylating): gapA (N0H69_14945), gap (N0H69_16880).
4) D-Glyceraldehyde 3-phosphate <=> Glycerone phosphate (R01015, EC 5.3.1.1). Catalysed by triosephosphate isomerase (TIM): tpiA (N0H69_21465).
5) D-Glyceraldehyde 3-phosphate + Glycerone phosphate <=> D-Fructose 1,6-bisphosphate. D-Fructose 1,6-bisphosphate <=> Glycerone phosphate + D-Glyceraldehyde 3-phosphate (R01068, EC 4.1.2.13). Catalysed by fructose-bisphosphate aldolase, class II: fbaA (N0H69_07270).
6) D-Fructose 1,6-bisphosphate <=> D-Fructose 6-phosphate. D-Fructose 1,6-bisphosphate + H2O <=> D-Fructose 6-phosphate + Orthophosphate (R00762, EC 3.1.3.11). Catalysed by fructose-1,6-bisphosphatase II: glpX (N0H69_21440); fructose-1,6-bisphosphatase I: fbp (N0H69_02165).
7) D-Fructose 6-phosphate + D-Glyceraldehyde 3-phosphate <=> D-Erythrose 4-phosphate + D-Xylulose 5-phosphate. Reaction R01067 (N0H69_04590, N0H69_04595, tkt), as in step 8 of module M00004.
8) D-Erythrose 4-phosphate + Glycerone phosphate <=> Sedoheptulose 1,7-bisphosphate. Sedoheptulose 1,7-bisphosphate <=> Glycerone phosphate + D-Erythrose 4-phosphate (R01829, EC 4.1.2.13). Catalysed by fructose-bisphosphate aldolase, class II: fbaA.
9) From the product of step 7: D-Erythrose 4-phosphate + D-Fructose 6-phosphate <=> Sedoheptulose 7-phosphate + D-Glyceraldehyde 3-phosphate. Reaction R08575 (tal), as in step 7 of module M00004.
10) From the product of step 8: Sedoheptulose 1,7-bisphosphate <=> Sedoheptulose 7-phosphate. Reaction R01845. No gene is listed for this step.
11) Sedoheptulose 7-phosphate + D-Glyceraldehyde 3-phosphate <=> D-Ribose 5-phosphate + D-Xylulose 5-phosphate. Reaction R01641 (N0H69_04590, N0H69_04595, tkt), as in step 6 of module M00004.
12) D-Ribose 5-phosphate <=> D-Ribulose 5-phosphate. Reaction R01056 (rpiA), as in step 5 of module M00004.
13) From the product of step 11: D-Xylulose 5-phosphate <=> D-Ribulose 5-phosphate. Reaction R01529 (rpe), as in step 4 of module M00004.
14) D-Ribulose 5-phosphate <=> D-Ribulose 1,5-bisphosphate. ATP + D-Ribulose 5-phosphate <=> ADP + D-Ribulose 1,5-bisphosphate (R01523, EC 2.7.1.19). Catalysed by phosphoribulokinase: N0H69_01105.

## Reductive citrate cycle (Arnon-Buchanan cycle) (module M00173, partly present)
1) Acetyl-CoA <=> Pyruvate. 2 Reduced ferredoxin + Acetyl-CoA + CO2 + 2 H+ <=> 2 Oxidized ferredoxin + Pyruvate + CoA (R01196, EC 1.2.7.1). Catalysed by pyruvate-ferredoxin/flavodoxin oxidoreductase: nifJ (N0H69_13780). Alternatively: Pyruvate + CoA + Oxidized flavodoxin <=> Acetyl-CoA + CO2 + Reduced flavodoxin (R10866, EC 1.2.8.1). Catalysed by pyruvate-ferredoxin/flavodoxin oxidoreductase: nifJ.
2) Pyruvate <=> Phosphoenolpyruvate. ATP + Pyruvate + H2O <=> AMP + Phosphoenolpyruvate + Orthophosphate (R00199, EC 2.7.9.2). Catalysed by pyruvate, water dikinase: ppsA (N0H69_13395).
3) Phosphoenolpyruvate <=> Oxaloacetate. Reaction R00345 (ppc), as in step 1 of module M00168.
4) Oxaloacetate <=> (S)-Malate. Reaction R00342 (mdh), as in step 2 of module M00168.
5) (S)-Malate <=> Fumarate. (S)-Malate <=> Fumarate + H2O (R01082, EC 4.2.1.2). Catalysed by fumarate hydratase, class I: fumA (N0H69_04465), N0H69_09525; fumarate hydratase, class II: fumC (N0H69_14290).
6) Fumarate <=> Succinate. Quinone + Succinate <=> Hydroquinone + Fumarate (R02164, EC 1.3.5.1). Catalysed by succinate dehydrogenase flavoprotein subunit: sdhA (N0H69_18285); succinate dehydrogenase iron-sulfur subunit: N0H69_18280; succinate dehydrogenase cytochrome b subunit: sdhC (N0H69_18295); succinate dehydrogenase membrane anchor subunit: sdhD (N0H69_18290); succinate dehydrogenase flavoprotein subunit: frdA (N0H69_01940); succinate dehydrogenase iron-sulfur subunit: N0H69_01935; succinate dehydrogenase subunit C: frdC (N0H69_01930); succinate dehydrogenase subunit D: frdD (N0H69_01925).
7) Succinate <=> Succinyl-CoA. ATP + Succinate + CoA <=> ADP + Orthophosphate + Succinyl-CoA (R00405, EC 6.2.1.5). Catalysed by succinyl-CoA synthetase alpha subunit: sucD (N0H69_18260); succinyl-CoA synthetase beta subunit: sucC (N0H69_18265).
8) Succinyl-CoA <=> 2-Oxoglutarate. Reaction R01197. No gene is listed for this step.
9) 2-Oxoglutarate <=> Isocitrate. Isocitrate + NADP+ <=> 2-Oxoglutarate + CO2 + NADPH + H+ (R00267, EC 1.1.1.42). Catalysed by isocitrate dehydrogenase: icd (N0H69_12065).
10) Isocitrate <=> cis-Aconitate. Isocitrate <=> cis-Aconitate + H2O (R01900, EC 4.2.1.3). Catalysed by aconitate hydratase: acnA (N0H69_14570); aconitate hydratase 2 / 2-methylisocitrate dehydratase: acnB (N0H69_03780).
11) cis-Aconitate <=> Citrate. Citrate <=> cis-Aconitate + H2O (R01325, EC 4.2.1.3). Catalysed by aconitate hydratase: acnA; aconitate hydratase 2 / 2-methylisocitrate dehydratase: acnB.
12) Citrate <=> (3S)-Citryl-CoA. Reaction R01322. No gene is listed for this step.
13) (3S)-Citryl-CoA <=> Oxaloacetate + Acetyl-CoA. Reaction R00354. No gene is listed for this step.

## Methylaspartate cycle (module M00740, partly present)
1) Oxaloacetate + Acetyl-CoA <=> Citrate. Citrate + CoA <=> Acetyl-CoA + H2O + Oxaloacetate (R00351, EC 2.3.3.1). Catalysed by citrate synthase: N0H69_18300.
2) Citrate <=> cis-Aconitate. Reaction R01325 (acnA, acnB), as in step 11 of module M00173.
3) cis-Aconitate <=> Isocitrate. Reaction R01900 (acnA, acnB), as in step 10 of module M00173.
4) Isocitrate <=> Oxalosuccinate. Isocitrate + NADP+ <=> Oxalosuccinate + NADPH + H+ (R01899, EC 1.1.1.42). Catalysed by isocitrate dehydrogenase: icd.
5) Oxalosuccinate <=> 2-Oxoglutarate. Oxalosuccinate <=> 2-Oxoglutarate + CO2 (R00268, EC 1.1.1.42). Catalysed by isocitrate dehydrogenase: icd.
6) 2-Oxoglutarate <=> L-Glutamate. L-Glutamate + NADP+ + H2O <=> 2-Oxoglutarate + Ammonia + NADPH + H+ (R00248, EC 1.4.1.13, 1.4.1.4). Catalysed by glutamate dehydrogenase (NADP+): gdhA (N0H69_00645); glutamate synthase (NADPH) large chain: gltB (N0H69_05495); glutamate synthase (NADPH) small chain: N0H69_05490.
7) L-Glutamate <=> L-threo-3-Methylaspartate. L-threo-3-Methylaspartate <=> L-Glutamate (R00262, EC 5.4.99.1). Catalysed by methylaspartate mutase sigma subunit: glmS (N0H69_09505), N0H69_14100; methylaspartate mutase epsilon subunit: N0H69_09495, N0H69_14095.
8) L-threo-3-Methylaspartate <=> Mesaconate. L-threo-3-Methylaspartate <=> Mesaconate + Ammonia (R03696, EC 4.3.1.2). Catalysed by methylaspartate ammonia-lyase: N0H69_09490.
9) Mesaconate <=> 2-Methylfumaryl-CoA. Reaction R10904. No gene is listed for this step.
10) 2-Methylfumaryl-CoA <=> L-erythro-3-Methylmalyl-CoA. Reaction R05076. No gene is listed for this step.
11) L-erythro-3-Methylmalyl-CoA <=> Glyoxylate. Reaction R00934. No gene is listed for this step.
12) Glyoxylate + Acetyl-CoA <=> L-Malyl-CoA. Reaction R00473. No gene is listed for this step.
13) L-Malyl-CoA <=> (S)-Malate. Reaction R10612. No gene is listed for this step.
14) (S)-Malate <=> Oxaloacetate. Reaction R00342 (mdh), as in step 2 of module M00168.

## Formaldehyde assimilation, ribulose monophosphate pathway (module M00345, partly present)
1) D-Ribulose 5-phosphate + Formaldehyde <=> D-arabino-Hex-3-ulose 6-phosphate. Reaction R05338. No gene is listed for this step.
2) D-arabino-Hex-3-ulose 6-phosphate <=> D-Fructose 6-phosphate (R05339, EC 5.3.1.27). Catalysed by 6-phospho-3-hexuloisomerase: N0H69_06815.
3) D-Fructose 6-phosphate <=> D-Fructose 1,6-bisphosphate. ATP + D-Fructose 6-phosphate <=> ADP + D-Fructose 1,6-bisphosphate (R00756, EC 2.7.1.11). Catalysed by 6-phosphofructokinase 1: pfkA (N0H69_21480); 6-phosphofructokinase 2: pfkB (N0H69_07080).
4) D-Fructose 1,6-bisphosphate <=> D-Glyceraldehyde 3-phosphate. Reaction R01068 (fbaA), as in step 5 of module M00165.

## Further reactions
* Acetyl-CoA <=> Malonyl-CoA. ATP + Acetyl-CoA + HCO3- <=> ADP + Orthophosphate + Malonyl-CoA (R00742, EC 6.4.1.2). Catalysed by acetyl-CoA carboxylase, biotin carboxylase subunit: accC (N0H69_05105); acetyl-CoA carboxylase carboxyl transferase subunit alpha: accA (N0H69_07930); acetyl-CoA carboxylase carboxyl transferase subunit beta: accD (N0H69_10075); acetyl-CoA carboxylase biotin carboxyl carrier protein: accB (N0H69_05110).
* 3-Hydroxypropionyl-CoA <=> Propenoyl-CoA. 3-Hydroxypropionyl-CoA <=> Propenoyl-CoA + H2O (R03045, EC 4.2.1.17). Catalysed by 3-hydroxyacyl-CoA dehydrogenase / enoyl-CoA hydratase / 3-hydroxybutyryl-CoA epimerase: fadJ (N0H69_09900); 3-hydroxyacyl-CoA dehydrogenase / enoyl-CoA hydratase / 3-hydroxybutyryl-CoA epimerase / enoyl-CoA isomerase: fadB (N0H69_20570).
* Propenoyl-CoA <=> Propanoyl-CoA. Propanoyl-CoA + NADP+ <=> Propenoyl-CoA + NADPH + H+ (R00919, EC 1.3.1.-). Catalysed by acrylyl-CoA reductase (NADPH): N0H69_05130.
* (R)-Methylmalonyl-CoA <=> Succinyl-CoA (R00833, EC 5.4.99.2). Catalysed by methylmalonyl-CoA mutase: scpA (N0H69_13150).
* Crotonoyl-CoA <=> (S)-3-Hydroxybutanoyl-CoA. (S)-3-Hydroxybutanoyl-CoA <=> Crotonoyl-CoA + H2O (R03026, EC 4.2.1.17). Catalysed by 3-hydroxyacyl-CoA dehydrogenase / enoyl-CoA hydratase / 3-hydroxybutyryl-CoA epimerase: fadJ; 3-hydroxyacyl-CoA dehydrogenase / enoyl-CoA hydratase / 3-hydroxybutyryl-CoA epimerase / enoyl-CoA isomerase: fadB.
* (S)-3-Hydroxybutanoyl-CoA <=> Acetoacetyl-CoA. (S)-3-Hydroxybutanoyl-CoA + NAD+ <=> Acetoacetyl-CoA + NADH + H+ (R01975, EC 1.1.1.35). Catalysed by 3-hydroxyacyl-CoA dehydrogenase / enoyl-CoA hydratase / 3-hydroxybutyryl-CoA epimerase: fadJ; 3-hydroxyacyl-CoA dehydrogenase / enoyl-CoA hydratase / 3-hydroxybutyryl-CoA epimerase / enoyl-CoA isomerase: fadB.
* Acetoacetyl-CoA <=> Acetyl-CoA. 2 Acetyl-CoA <=> CoA + Acetoacetyl-CoA (R00238, EC 2.3.1.16). Catalysed by acetyl-CoA acyltransferase: fadI (N0H69_09895), fadA (N0H69_20575).
* 2-Hydroxymuconate <=> gamma-Oxalocrotonate (R03966, EC 5.3.2.6). Catalysed by 4-oxalocrotonate tautomerase: N0H69_00575.
* Acetaldehyde <=> Acetyl-CoA. Acetaldehyde + CoA + NAD+ <=> Acetyl-CoA + NADH + H+ (R00228, EC 1.2.1.10). Catalysed by acetaldehyde dehydrogenase / alcohol dehydrogenase: adhE (N0H69_14815).
* 2-Hydroxy-5-methyl-cis,cis-muconate <=> 2-Oxo-5-methyl-cis-muconate (R05389, EC 5.3.2.6). Catalysed by 4-oxalocrotonate tautomerase: N0H69_00575.
* 5-Oxopentanoate <=> Glutarate. 5-Oxopentanoate + NAD+ + H2O <=> Glutarate + NADH + H+ (R02401, EC 1.2.1.20). Catalysed by succinate-semialdehyde dehydrogenase / glutarate-semialdehyde dehydrogenase: N0H69_05200.
* L-Lysine <=> D-Lysine (R00460, EC 5.1.1.10). Catalysed by amino-acid racemase: N0H69_09965.
* 2-Oxoadipate <=> (R)-2-Hydroxyglutarate. 2-Oxoadipate + Oxygen <=> (R)-2-Hydroxyglutarate + CO2 (R13011, EC 1.13.11.93). Catalysed by 2-oxoadipate dioxygenase/decarboxylase: N0H69_11245.
* (R)-2-Hydroxyglutarate <=> 2-Oxoglutarate (R13036, EC 1.1.-.-). Catalysed by (R)-2-hydroxyglutarate dehydrogenase: N0H69_13410.
* Glycine <=> L-Serine. 5,10-Methylenetetrahydrofolate + Glycine + H2O <=> Tetrahydrofolate + L-Serine (R00945, EC 2.1.2.1). Catalysed by glycine hydroxymethyltransferase: N0H69_08705.
* Hydroxypyruvate <=> D-Glycerate. D-Glycerate + NAD+ <=> Hydroxypyruvate + NADH + H+ (R01388, EC 1.1.1.81). Catalysed by glyoxylate/hydroxypyruvate/2-ketogluconate reductase: ghrB (N0H69_00140); glyoxylate/hydroxypyruvate reductase: ghrA (N0H69_15285).
* D-Glycerate <=> 2-Phospho-D-glycerate. D-Glycerate + ATP <=> 2-Phospho-D-glycerate + ADP (R08572, EC 2.7.1.165). Catalysed by glycerate 2-kinase: N0H69_01825.
* 2-Phospho-D-glycerate <=> Phosphoenolpyruvate. 2-Phospho-D-glycerate <=> Phosphoenolpyruvate + H2O (R00658, EC 4.2.1.11). Catalysed by enolase 1/2/3: eno (N0H69_03985).
* 5-Carboxy-2-pentenoyl-CoA <=> (3S)-3-Hydroxyadipyl-CoA. 5-Carboxy-2-pentenoyl-CoA + H2O <=> (3S)-3-Hydroxyadipyl-CoA (R06942, EC 4.2.1.17). Catalysed by 3-hydroxyacyl-CoA dehydrogenase / enoyl-CoA hydratase / 3-hydroxybutyryl-CoA epimerase: fadJ; 3-hydroxyacyl-CoA dehydrogenase / enoyl-CoA hydratase / 3-hydroxybutyryl-CoA epimerase / enoyl-CoA isomerase: fadB.
* (3S)-3-Hydroxyadipyl-CoA <=> 3-Oxoadipyl-CoA. (3S)-3-Hydroxyadipyl-CoA + NAD+ <=> 3-Oxoadipyl-CoA + NADH + H+ (R06941, EC 1.1.1.35). Catalysed by 3-hydroxyacyl-CoA dehydrogenase / enoyl-CoA hydratase / 3-hydroxybutyryl-CoA epimerase: fadJ; 3-hydroxyacyl-CoA dehydrogenase / enoyl-CoA hydratase / 3-hydroxybutyryl-CoA epimerase / enoyl-CoA isomerase: fadB.
* 3-Oxoadipyl-CoA <=> Succinyl-CoA. Succinyl-CoA + Acetyl-CoA <=> CoA + 3-Oxoadipyl-CoA (R00829, EC 2.3.1.16). Catalysed by acetyl-CoA acyltransferase: fadI, fadA.
* Acetate <=> Acetyl-CoA. ATP + Acetate + CoA <=> AMP + Diphosphate + Acetyl-CoA (R00235, EC 6.2.1.1). Catalysed by acetyl-CoA synthetase: acs (N0H69_01510).
* CO2 <=> Formate. CO2 + Hydrogen <=> Formate (R12754, EC 1.17.98.5). Catalysed by formate dehydrogenase (hydrogenase) / hydrogen-dependent carbon dioxide reductase: fdhF (N0H69_01855), fdhF (N0H69_17560).
* Formate + Tetrahydrofolate <=> 10-Formyltetrahydrofolate. Tetrahydrofolate + Formate + ATP <=> ADP + Orthophosphate + 10-Formyltetrahydrofolate (R00943, EC 6.3.4.3). Catalysed by formate--tetrahydrofolate ligase: N0H69_14435.
* 10-Formyltetrahydrofolate <=> 5,10-Methenyltetrahydrofolate. 5,10-Methenyltetrahydrofolate + H2O <=> 10-Formyltetrahydrofolate + H+ (R01655, EC 3.5.4.9). Catalysed by methylenetetrahydrofolate dehydrogenase (NADP+) / methenyltetrahydrofolate cyclohydrolase: folD (N0H69_19305).
* 5,10-Methenyltetrahydrofolate <=> 5,10-Methylenetetrahydrofolate. 5,10-Methylenetetrahydrofolate + NADP+ <=> 5,10-Methenyltetrahydrofolate + NADPH (R01220, EC 1.5.1.5). Catalysed by methylenetetrahydrofolate dehydrogenase (NADP+) / methenyltetrahydrofolate cyclohydrolase: folD.
* 5,10-Methylenetetrahydrofolate <=> 5-Methyltetrahydrofolate. 5-Methyltetrahydrofolate + NAD+ <=> 5,10-Methylenetetrahydrofolate + NADH + H+ (R07168, EC 1.5.1.54). Catalysed by methylenetetrahydrofolate reductase (NADH): metF (N0H69_21360).
* L-Lysine <=> Cadaverine. L-Lysine <=> Cadaverine + CO2 (R00462, EC 4.1.1.18). Catalysed by lysine decarboxylase: N0H69_07935.
* (2R)-3-Sulfolactate <=> 3-Sulfopyruvate. (2R)-3-Sulfolactate + NAD+ <=> 3-Sulfopyruvate + NADH + H+ (R07136, EC 1.1.1.37). Catalysed by malate dehydrogenase: mdh.
* D-Galactonate <=> 2-Dehydro-3-deoxy-D-galactonate. D-Galactonate <=> 2-Dehydro-3-deoxy-D-galactonate + H2O (R03033, EC 4.2.1.6). Catalysed by galactonate dehydratase: dgoD (N0H69_00095).
* L-Aspartate <=> 4-Phospho-L-aspartate. ATP + L-Aspartate <=> ADP + 4-Phospho-L-aspartate (R00480, EC 2.7.2.4). Catalysed by aspartate kinase: lysC (N0H69_04845); bifunctional aspartokinase / homoserine dehydrogenase 1: thrA (N0H69_03285); bifunctional aspartokinase / homoserine dehydrogenase 2: N0H69_21365.
* 4-Phospho-L-aspartate <=> L-Aspartate 4-semialdehyde. L-Aspartate 4-semialdehyde + Orthophosphate + NADP+ <=> 4-Phospho-L-aspartate + NADPH + H+ (R02291, EC 1.2.1.11). Catalysed by aspartate-semialdehyde dehydrogenase: asd (N0H69_00775).
* Ascorbate <=> L-Ascorbate 6-phosphate. Protein N(pi)-phospho-L-histidine + Ascorbate <=> Protein histidine + L-Ascorbate 6-phosphate (R07671, EC 2.7.1.194). Catalysed by ascorbate PTS system EIIA or EIIAB component: N0H69_10155; ascorbate PTS system EIIB component: N0H69_10150; ascorbate PTS system EIIC component: N0H69_10145.
* L-Ribulose 5-phosphate <=> D-Xylulose 5-phosphate (R05850, EC 5.1.3.4). Catalysed by L-ribulose-5-phosphate 4-epimerase: araD (N0H69_14520).
* 3-Oxopropanoate <=> Acetyl-CoA. 3-Oxopropanoate + CoA + NAD+ <=> Acetyl-CoA + CO2 + NADH + H+ (R00705, EC 1.2.1.18, 1.2.1.27). Catalysed by malonate-semialdehyde dehydrogenase (acetylating) / methylmalonate-semialdehyde dehydrogenase: N0H69_00705.
* 3-Oxopropanoate <=> Acetyl-CoA. 3-Oxopropanoate + CoA + NADP+ <=> Acetyl-CoA + CO2 + NADPH + H+ (R00706, EC 1.2.1.18). Catalysed by malonate-semialdehyde dehydrogenase (acetylating) / methylmalonate-semialdehyde dehydrogenase: N0H69_00705.
* 6-Phospho-D-gluconate <=> 2-Dehydro-3-deoxy-6-phospho-D-gluconate. 6-Phospho-D-gluconate <=> 2-Dehydro-3-deoxy-6-phospho-D-gluconate + H2O (R02036, EC 4.2.1.12). Catalysed by phosphogluconate dehydratase: edd (N0H69_10360).
* Oxaloacetate <=> Phosphoenolpyruvate. ATP + Oxaloacetate <=> ADP + Phosphoenolpyruvate + CO2 (R00341, EC 4.1.1.49). Catalysed by phosphoenolpyruvate carboxykinase (ATP): pckA (N0H69_00925).
* (S)-Malate <=> Pyruvate + CO2. (S)-Malate + NADP+ <=> Pyruvate + CO2 + NADPH + H+ (R00216, EC 1.1.1.40). Catalysed by malate dehydrogenase (oxaloacetate-decarboxylating)(NADP+): maeB (N0H69_09265).
* (Z)-But-2-ene-1,2,3-tricarboxylate <=> (2S,3R)-3-Hydroxybutane-1,2,3-tricarboxylate. (2S,3R)-3-Hydroxybutane-1,2,3-tricarboxylate <=> (Z)-But-2-ene-1,2,3-tricarboxylate + H2O (R04425, EC 4.2.1.99). Catalysed by aconitate hydratase 2 / 2-methylisocitrate dehydratase: acnB; aconitate hydratase A / 2-methylisocitrate dehydratase: acnA.
* Acetaldehyde <=> Acetate. Acetaldehyde + NAD+ + H2O <=> Acetate + NADH + H+ (R00710, EC 1.2.1.3). Catalysed by aldehyde dehydrogenase (NAD+): N0H69_12780.
* Ethylene glycol <=> Glycolaldehyde. Ethylene glycol + NAD+ <=> Glycolaldehyde + NADH + H+ (R01781, EC 1.1.1.77). Catalysed by lactaldehyde reductase: fucO (N0H69_04540).
* Glycolate <=> Glyoxylate. Glycolate + NADP+ <=> Glyoxylate + NADPH + H+ (R00465, EC 1.1.1.79). Catalysed by glyoxylate/hydroxypyruvate/2-ketogluconate reductase: ghrB; glyoxylate/hydroxypyruvate reductase: ghrA.
* (S)-Malate <=> Glyoxylate. (S)-Malate + CoA <=> Acetyl-CoA + H2O + Glyoxylate (R00472, EC 2.3.3.9). Catalysed by malate synthase: aceB (N0H69_04805).
* Pyruvate <=> Phosphoenolpyruvate. ATP + Pyruvate <=> ADP + Phosphoenolpyruvate (R00200, EC 2.7.1.40). Catalysed by pyruvate kinase: pykF (N0H69_13460), pyk (N0H69_15135).
* Pyruvate <=> Acetyl-CoA. Pyruvate + CoA + NAD+ <=> Acetyl-CoA + CO2 + NADH + H+ (R00209, EC 1.2.1.104). Catalysed by pyruvate dehydrogenase E1 component: aceE (N0H69_03745); dihydrolipoyl dehydrogenase: lpdA (N0H69_03755), N0H69_21290; pyruvate dehydrogenase E2 component (dihydrolipoyllysine-residue acetyltransferase): aceF (N0H69_03750).
* Pyruvate <=> Acetyl-CoA. Acetyl-CoA + Formate <=> CoA + Pyruvate (R00212, EC 2.3.1.54). Catalysed by formate C-acetyltransferase: pflB (N0H69_11180).
* Succinate semialdehyde <=> Succinate. Succinate semialdehyde + NAD+ + H2O <=> Succinate + NADH + H+ (R00713, EC 1.2.1.16). Catalysed by succinate-semialdehyde dehydrogenase / glutarate-semialdehyde dehydrogenase: N0H69_05200.
* Succinate semialdehyde <=> Succinate. Succinate semialdehyde + NADP+ + H2O <=> Succinate + NADPH + H+ (R00714, EC 1.2.1.16, 1.2.1.79). Catalysed by succinate-semialdehyde dehydrogenase / glutarate-semialdehyde dehydrogenase: N0H69_05200.
* L-Glutamate <=> L-Glutamine. 2 L-Glutamate + NADP+ <=> L-Glutamine + 2-Oxoglutarate + NADPH + H+ (R00114, EC 1.4.1.13). Catalysed by glutamate synthase (NADPH) large chain: gltB; glutamate synthase (NADPH) small chain: N0H69_05490.
* 2-Oxoglutarate <=> Succinyl-CoA. 2-Oxoglutarate + CoA + NAD+ <=> Succinyl-CoA + CO2 + NADH + H+ (R08549, EC 1.2.1.105). Catalysed by 2-oxoglutarate dehydrogenase E1 component: sucA (N0H69_18275); dihydrolipoyl dehydrogenase: lpdA, N0H69_21290; 2-oxoglutarate dehydrogenase E2 component (dihydrolipoamide succinyltransferase): odhB (N0H69_18270).
* L-Glutamate <=> 4-Aminobutanoate. L-Glutamate <=> 4-Aminobutanoate + CO2 (R00261, EC 4.1.1.15). Catalysed by glutamate decarboxylase: N0H69_05825.
* L-Glutamate <=> L-Glutamyl-tRNA(Glu). tRNA(Glu) + L-Glutamate + ATP <=> L-Glutamyl-tRNA(Glu) + Diphosphate + AMP (R05578, EC 6.1.1.17). Catalysed by glutamyl-tRNA synthetase: gltX (N0H69_09440).
* L-Glutamyl-tRNA(Glu) <=> (S)-4-Amino-5-oxopentanoate. L-Glutamyl-tRNA(Glu) + NADPH + H+ <=> (S)-4-Amino-5-oxopentanoate + tRNA(Glu) + NADP+ (R04109, EC 1.2.1.70). Catalysed by glutamyl-tRNA reductase: hemA (N0H69_15340).
* (S)-4-Amino-5-oxopentanoate <=> 5-Aminolevulinate. 5-Aminolevulinate <=> (S)-4-Amino-5-oxopentanoate (R02272, EC 5.4.3.8). Catalysed by glutamate-1-semialdehyde 2,1-aminomutase: hemL (N0H69_03915).
* 5-Aminolevulinate <=> Porphobilinogen. 2 5-Aminolevulinate <=> Porphobilinogen + 2 H2O (R00036, EC 4.2.1.24). Catalysed by porphobilinogen synthase: hemB (N0H69_20595).
* Porphobilinogen <=> Hydroxymethylbilane. 4 Porphobilinogen + H2O <=> Hydroxymethylbilane + 4 Ammonia (R00084, EC 2.5.1.61). Catalysed by hydroxymethylbilane synthase: hemC (N0H69_20980).
* Hydroxymethylbilane <=> Uroporphyrinogen III. Hydroxymethylbilane <=> Uroporphyrinogen III + H2O (R03165, EC 4.2.1.75). Catalysed by uroporphyrinogen-III synthase: hemD (N0H69_20985).
